One subsystem of E_coli_iJO1366_cytosolic_SCC (ankueken/SCC), a genome-scale metabolic model of Escherichia coli str. K-12 substr. MG1655: 389 reactions and 236 genes (part 3 of 3).

242. Tartrate/succinate antiporter (periplasm)
   Succinate [cytosol] + L-tartrate [periplasm] => L-tartrate [cytosol] + Succinate [periplasm]
   Genes: ttdT [b3063]

243. Tartrate/succinate antiporter (periplasm)
   L-tartrate [cytosol] + Succinate [periplasm] => Succinate [cytosol] + L-tartrate [periplasm]
   Genes: ttdT [b3063]

244. D-carnitine transport via ABC system (periplasm)
   ATP [cytosol] + H2O [cytosol] + D-Carnitine [periplasm] => ADP [cytosol] + D-Carnitine [cytosol] + H+ [cytosol] + Phosphate [cytosol]
   Genes: proV [b2677] and proW [b2678] and proX [b2679]

245. D-carnitine outward transport (H+ antiport)
   D-Carnitine [cytosol] + H+ [cytosol] => D-Carnitine [periplasm] + H+ [periplasm]
   Genes: proP [b4111]

246. D-carnitine outward transport (H+ antiport)
   D-Carnitine [periplasm] + H+ [periplasm] => D-Carnitine [cytosol] + H+ [cytosol]
   Genes: proP [b4111]

247. L-carnitine/D-carnitine antiporter (periplasm)
   D-Carnitine [cytosol] + L-Carnitine [periplasm] => L-Carnitine [cytosol] + D-Carnitine [periplasm]
   Genes: caiT [b0040]

248. L-carnitine outward transport (H+ antiport)
   L-Carnitine [cytosol] + H+ [cytosol] => L-Carnitine [periplasm] + H+ [periplasm]
   Genes: proP [b4111]

249. L-carnitine transport via ABC system (periplasm)
   ATP [cytosol] + H2O [cytosol] + L-Carnitine [periplasm] => ADP [cytosol] + L-Carnitine [cytosol] + H+ [cytosol] + Phosphate [cytosol]
   Genes: proV [b2677] and proW [b2678] and proX [b2679]

250. L-carnitine outward transport (H+ antiport)
   L-Carnitine [periplasm] + H+ [periplasm] => L-Carnitine [cytosol] + H+ [cytosol]
   Genes: proP [b4111]

251. crotonobetaine transport via ABC system (periplasm)
   ATP [cytosol] + H2O [cytosol] + crotonobetaine [periplasm] => ADP [cytosol] + crotonobetaine [cytosol] + H+ [cytosol] + Phosphate [cytosol]
   Genes: proV [b2677] and proW [b2678] and proX [b2679]

252. cronobetaine outward transport (H+ antiport)
   crotonobetaine [cytosol] + H+ [cytosol] => crotonobetaine [periplasm] + H+ [periplasm]
   Genes: proP [b4111]

253. cronobetaine outward transport (H+ antiport)
   crotonobetaine [periplasm] + H+ [periplasm] => crotonobetaine [cytosol] + H+ [cytosol]
   Genes: proP [b4111]

254. L-cysteine export via ABC system (cytoplasm to periplasm), EC 3.6.3.21
   ATP [cytosol] + L-Cysteine [cytosol] + H2O [cytosol] => ADP [cytosol] + H+ [cytosol] + Phosphate [cytosol] + L-Cysteine [periplasm]
   Genes: cydC [b0886] and cydD [b0887]

255. L-cysteine uptake via ABC system (periplasm), EC 3.6.3.21
   ATP [cytosol] + H2O [cytosol] + L-Cysteine [periplasm] => ADP [cytosol] + L-Cysteine [cytosol] + H+ [cytosol] + Phosphate [cytosol]

256. L-cysteine export via facilitated transport
   L-Cysteine [cytosol] => L-Cysteine [periplasm]
   Genes: eamB [b2578] or eamA [b1533]

257. cytidine transport in via proton symport (periplasm)
   Cytidine [periplasm] + H+ [periplasm] => Cytidine [cytosol] + H+ [cytosol]
   Genes: nupC [b2393] or nupG [b2964]

258. cytidine transport in via proton symport, reversible (periplasm)
   Cytidine [cytosol] + H+ [cytosol] => Cytidine [periplasm] + H+ [periplasm]
   Genes: xapB [b2406]

259. cytidine transport in via proton symport, reversible (periplasm)
   Cytidine [periplasm] + H+ [periplasm] => Cytidine [cytosol] + H+ [cytosol]
   Genes: xapB [b2406]

260. D-lactate transport via proton symport (periplasm)
   H+ [periplasm] + D-Lactate [periplasm] => H+ [cytosol] + D-Lactate [cytosol]
   Genes: lldP [b3603] or glcA [b2975]

261. D-lactate transport via proton symport (periplasm)
   H+ [cytosol] + D-Lactate [cytosol] => H+ [periplasm] + D-Lactate [periplasm]
   Genes: lldP [b3603] or glcA [b2975]

262. 2-dehydro-3-deoxy-D-gluconate transport via proton symport, reversible (periplasm)
   2-Dehydro-3-deoxy-D-gluconate [periplasm] + H+ [periplasm] => 2-Dehydro-3-deoxy-D-gluconate [cytosol] + H+ [cytosol]
   Genes: kdgT [b3909]

263. 2-dehydro-3-deoxy-D-gluconate transport via proton symport, reversible (periplasm)
   2-Dehydro-3-deoxy-D-gluconate [cytosol] + H+ [cytosol] => 2-Dehydro-3-deoxy-D-gluconate [periplasm] + H+ [periplasm]
   Genes: kdgT [b3909]

264. Dihydroxyacetone transport via facilitated diffusion (periplasm)
   Dihydroxyacetone [periplasm] => Dihydroxyacetone [cytosol]

265. Dihydroxyacetone transport via facilitated diffusion (periplasm)
   Dihydroxyacetone [cytosol] => Dihydroxyacetone [periplasm]

266. ethanol reversible transport via diffusion (periplasm)
   Ethanol [periplasm] => Ethanol [cytosol]
   Genes: none (spontaneous)

267. ethanol reversible transport via diffusion (periplasm)
   Ethanol [cytosol] => Ethanol [periplasm]
   Genes: none (spontaneous)

268. formaldehyde transport via diffusion (periplasm)
   Formaldehyde [periplasm] => Formaldehyde [cytosol]
   Genes: none (spontaneous)

269. formaldehyde transport via diffusion (periplasm)
   Formaldehyde [cytosol] => Formaldehyde [periplasm]
   Genes: none (spontaneous)

270. formate transport via proton symport (uptake only, periplasm)
   Formate [periplasm] + H+ [periplasm] => Formate [cytosol] + H+ [cytosol]
   Genes: focA [b0904] or focB [b2492]

271. formate transport via diffusion (cytoplasm to periplasm)
   Formate [cytosol] => Formate [periplasm]
   Genes: focA [b0904] or focB [b2492]

272. D-fructuronate transport via proton symport, reversible (periplasm)
   D-Fructuronate [periplasm] + H+ [periplasm] => D-Fructuronate [cytosol] + H+ [cytosol]
   Genes: gntP [b4321]

273. D-fructuronate transport via proton symport, reversible (periplasm)
   D-Fructuronate [cytosol] + H+ [cytosol] => D-Fructuronate [periplasm] + H+ [periplasm]
   Genes: gntP [b4321]

274. L-fucose transport via proton symport (periplasm)
   L-Fucose [periplasm] + H+ [periplasm] => L-Fucose [cytosol] + H+ [cytosol]
   Genes: fucP [b2801]

275. L-fucose transport via proton symport (periplasm)
   L-Fucose [cytosol] + H+ [cytosol] => L-Fucose [periplasm] + H+ [periplasm]
   Genes: fucP [b2801]

276. D-galactarte transport via proton symport, reversible (periplasm)
   D-Galactarate [periplasm] + H+ [periplasm] => D-Galactarate [cytosol] + H+ [cytosol]
   Genes: gudP [b2789] or garP [b3127]

277. D-galactarte transport via proton symport, reversible (periplasm)
   D-Galactarate [cytosol] + H+ [cytosol] => D-Galactarate [periplasm] + H+ [periplasm]
   Genes: gudP [b2789] or garP [b3127]

278. D-galacturonate transport via proton symport, reversible (periplasm)
   D-Galacturonate [periplasm] + H+ [periplasm] => D-Galacturonate [cytosol] + H+ [cytosol]
   Genes: exuT [b3093]

279. D-galacturonate transport via proton symport, reversible (periplasm)
   D-Galacturonate [cytosol] + H+ [cytosol] => D-Galacturonate [periplasm] + H+ [periplasm]
   Genes: exuT [b3093]

280. D-gluconate transport via proton symport, reversible (periplasm)
   D-Gluconate [periplasm] + H+ [periplasm] => D-Gluconate [cytosol] + H+ [cytosol]
   Genes: gntP [b4321] or gntU [b4476] or gntT [b3415] or idnT [b4265]

281. D-gluconate transport via proton symport, reversible (periplasm)
   D-Gluconate [cytosol] + H+ [cytosol] => D-Gluconate [periplasm] + H+ [periplasm]
   Genes: gntP [b4321] or gntU [b4476] or gntT [b3415] or idnT [b4265]

282. D-glucarate transport via proton symport, reversible (periplasm)
   D-Glucarate [periplasm] + H+ [periplasm] => D-Glucarate [cytosol] + H+ [cytosol]
   Genes: garP [b3127] or gudP [b2789]

283. D-glucarate transport via proton symport, reversible (periplasm)
   D-Glucarate [cytosol] + H+ [cytosol] => D-Glucarate [periplasm] + H+ [periplasm]
   Genes: garP [b3127] or gudP [b2789]

284. D-glucuronate transport via proton symport, reversible (periplasm)
   D-Glucuronate [periplasm] + H+ [periplasm] => D-Glucuronate [cytosol] + H+ [cytosol]
   Genes: kdgT [b3909] or exuT [b3093]

285. D-glucuronate transport via proton symport, reversible (periplasm)
   D-Glucuronate [cytosol] + H+ [cytosol] => D-Glucuronate [periplasm] + H+ [periplasm]
   Genes: kdgT [b3909] or exuT [b3093]

286. Glyceraldehyde facilitated diffusion (periplasm)
   D-Glyceraldehyde [periplasm] => D-Glyceraldehyde [cytosol]
   Genes: glpF [b3927]

287. Glyceraldehyde facilitated diffusion (periplasm)
   D-Glyceraldehyde [cytosol] => D-Glyceraldehyde [periplasm]
   Genes: glpF [b3927]

288. D-glycerate transport via proton symport, reversible (periplasm)
   (R)-Glycerate [periplasm] + H+ [periplasm] => (R)-Glycerate [cytosol] + H+ [cytosol]
   Genes: gudP [b2789] or garP [b3127]

289. D-glycerate transport via proton symport, reversible (periplasm)
   (R)-Glycerate [cytosol] + H+ [cytosol] => (R)-Glycerate [periplasm] + H+ [periplasm]
   Genes: gudP [b2789] or garP [b3127]

290. glycolate transport via proton symport, reversible (periplasm)
   Glycolate [periplasm] + H+ [periplasm] => Glycolate [cytosol] + H+ [cytosol]
   Genes: lldP [b3603] or glcA [b2975]

291. glycolate transport via proton symport, reversible (periplasm)
   Glycolate [cytosol] + H+ [cytosol] => Glycolate [periplasm] + H+ [periplasm]
   Genes: lldP [b3603] or glcA [b2975]

292. glycolate transport via sodium symport (periplasm)
   Glycolate [periplasm] + Sodium [periplasm] => Glycolate [cytosol] + Sodium [cytosol]
   Genes: actP [b4067]

293. glycerol transport via channel (periplasm)
   Glycerol [cytosol] => Glycerol [periplasm]
   Genes: glpF [b3927] (can also be spontaneous)

294. glycerol transport via channel (periplasm)
   Glycerol [periplasm] => Glycerol [cytosol]
   Genes: glpF [b3927] (can also be spontaneous)

295. glycine transport in via proton symport (periplasm)
   Glycine [periplasm] + H+ [periplasm] => Glycine [cytosol] + H+ [cytosol]
   Genes: cycA [b4208] or yeaV [b1801]

296. glycine reversible transport via proton symport (periplasm)
   Glycine [cytosol] + H+ [cytosol] => Glycine [periplasm] + H+ [periplasm]

297. glycine reversible transport via proton symport (periplasm)
   Glycine [periplasm] + H+ [periplasm] => Glycine [cytosol] + H+ [cytosol]

298. glycine transport in via sodium symport (periplasm)
   Glycine [periplasm] + Sodium [periplasm] => Glycine [cytosol] + Sodium [cytosol]
   Genes: yaaJ [b0007]

299. glutathione export via ABC system (cytoplasm to periplasm)
   ATP [cytosol] + Reduced glutathione [cytosol] + H2O [cytosol] => ADP [cytosol] + H+ [cytosol] + Phosphate [cytosol] + Reduced glutathione [periplasm]
   Genes: cydC [b0886] and cydD [b0887]

300. Reduced glutathione via ABC system (periplasm)
   ATP [cytosol] + H2O [cytosol] + Reduced glutathione [periplasm] => ADP [cytosol] + Reduced glutathione [cytosol] + H+ [cytosol] + Phosphate [cytosol]
   Genes: gsiA [b0829] and gsiB [b0830] and gsiC [b0831] and gsiD [b0832]

301. guanine transport in via proton symport (periplasm)
   Guanine [periplasm] + H+ [periplasm] => Guanine [cytosol] + H+ [cytosol]
   Genes: xanP [b3654]

302. Guanine transport via diffusion (periplasm)
   Guanine [cytosol] => Guanine [periplasm]

303. Guanine transport via diffusion (periplasm)
   Guanine [periplasm] => Guanine [cytosol]

304. hydrogen transport diffusion (periplasm)
   H2 [periplasm] => H2 [cytosol]
   Genes: none (spontaneous)

305. hydrogen transport diffusion (periplasm)
   H2 [cytosol] => H2 [periplasm]
   Genes: none (spontaneous)

306. 3-hydroxycinnamic acid transport via proton symport, reversible (periplasm)
   3-hydroxycinnamic acid [periplasm] + H+ [periplasm] => 3-hydroxycinnamic acid [cytosol] + H+ [cytosol]
   Genes: mhpT [b0353]

307. 3-hydroxycinnamic acid transport via proton symport, reversible (periplasm)
   3-hydroxycinnamic acid [cytosol] + H+ [cytosol] => 3-hydroxycinnamic acid [periplasm] + H+ [periplasm]
   Genes: mhpT [b0353]

308. hexanoate transport via proton symport, reversible (periplasm)
   H+ [periplasm] + Hexanoate (n-C6:0) [periplasm] => H+ [cytosol] + Hexanoate (n-C6:0) [cytosol]
   Genes: atoE [b2223]

309. hexanoate transport via proton symport, reversible (periplasm)
   H+ [cytosol] + Hexanoate (n-C6:0) [cytosol] => H+ [periplasm] + Hexanoate (n-C6:0) [periplasm]
   Genes: atoE [b2223]

310. L-histidine transport via ABC system (periplasm), EC 3.6.3.21
   ATP [cytosol] + H2O [cytosol] + L-Histidine [periplasm] => ADP [cytosol] + H+ [cytosol] + L-Histidine [cytosol] + Phosphate [cytosol]
   Genes: hisJ [b2309] and hisM [b2307] and hisP [b2306] and hisQ [b2308]

311. L-histidine reversible transport via proton symport (periplasm)
   H+ [cytosol] + L-Histidine [cytosol] => H+ [periplasm] + L-Histidine [periplasm]
   Genes: aroP [b0112]

312. L-histidine reversible transport via proton symport (periplasm)
   H+ [periplasm] + L-Histidine [periplasm] => H+ [cytosol] + L-Histidine [cytosol]
   Genes: aroP [b0112]

313. 3-(3-hydroxyphenyl)propionate transport via proton symport, reversible (periplasm)
   3-(3-hydroxy-phenyl)propionate [periplasm] + H+ [periplasm] => 3-(3-hydroxy-phenyl)propionate [cytosol] + H+ [cytosol]
   Genes: mhpT [b0353]

314. 3-(3-hydroxyphenyl)propionate transport via proton symport, reversible (periplasm)
   3-(3-hydroxy-phenyl)propionate [cytosol] + H+ [cytosol] => 3-(3-hydroxy-phenyl)propionate [periplasm] + H+ [periplasm]
   Genes: mhpT [b0353]

315. Hypoxanthine transport (periplasm)
   Hypoxanthine [periplasm] => Hypoxanthine [cytosol]

316. Hypoxanthine transport (periplasm)
   Hypoxanthine [cytosol] => Hypoxanthine [periplasm]

317. L-idonate transport via proton symport, reversible (periplasm), EC 3.6.3
   H+ [periplasm] + L-Idonate [periplasm] => H+ [cytosol] + L-Idonate [cytosol]
   Genes: idnT [b4265]

318. L-idonate transport via proton symport, reversible (periplasm), EC 3.6.3
   H+ [cytosol] + L-Idonate [cytosol] => H+ [periplasm] + L-Idonate [periplasm]
   Genes: idnT [b4265]

319. L-isoleucine transport via ABC system (periplasm)
   ATP [cytosol] + H2O [cytosol] + L-Isoleucine [periplasm] => ADP [cytosol] + H+ [cytosol] + L-Isoleucine [cytosol] + Phosphate [cytosol]
   Genes: livF [b3454] and livG [b3455] and livH [b3457] and livJ [b3460] and livM [b3456]

320. L-isoleucine reversible transport via proton symport (periplasm)
   H+ [cytosol] + L-Isoleucine [cytosol] => H+ [periplasm] + L-Isoleucine [periplasm]
   Genes: brnQ [b0401]

321. L-isoleucine reversible transport via proton symport (periplasm)
   H+ [periplasm] + L-Isoleucine [periplasm] => H+ [cytosol] + L-Isoleucine [cytosol]
   Genes: brnQ [b0401]

322. Indole transport via proton symport, irreversible (periplasm)
   H+ [cytosol] + Indole [cytosol] => H+ [periplasm] + Indole [periplasm]
   Genes: (acrE [b3265] and acrF [b3266]) and tolC [b3035]

323. Indole transport via proton symport, reversible (periplasm)
   H+ [periplasm] + Indole [periplasm] => H+ [cytosol] + Indole [cytosol]
   Genes: mtr [b3161]

324. Indole transport via proton symport, reversible (periplasm)
   H+ [cytosol] + Indole [cytosol] => H+ [periplasm] + Indole [periplasm]
   Genes: mtr [b3161]

325. inosine transport in via proton symport (periplasm)
   H+ [periplasm] + Inosine [periplasm] => H+ [cytosol] + Inosine [cytosol]
   Genes: nupG [b2964]

326. inosine transport in via proton symport, reversible (periplasm)
   H+ [cytosol] + Inosine [cytosol] => H+ [periplasm] + Inosine [periplasm]
   Genes: xapB [b2406]

327. inosine transport in via proton symport, reversible (periplasm)
   H+ [periplasm] + Inosine [periplasm] => H+ [cytosol] + Inosine [cytosol]
   Genes: xapB [b2406]

328. L-lactate reversible transport via proton symport (periplasm)
   H+ [periplasm] + L-Lactate [periplasm] => H+ [cytosol] + L-Lactate [cytosol]
   Genes: lldP [b3603] or glcA [b2975]

329. L-lactate reversible transport via proton symport (periplasm)
   H+ [cytosol] + L-Lactate [cytosol] => H+ [periplasm] + L-Lactate [periplasm]
   Genes: lldP [b3603] or glcA [b2975]

330. Lactose transport via proton aniport (periplasm)
   Lactose [cytosol] + H+ [periplasm] => H+ [cytosol] + Lactose [periplasm]
   Genes: setB [b2170] or setA [b0070] or ydeA [b1528]

331. Lactose transport via proton symport (periplasm)
   H+ [periplasm] + Lactose [periplasm] => H+ [cytosol] + Lactose [cytosol]
   Genes: lacY [b0343]

332. Lactose transport via proton symport (periplasm)
   H+ [cytosol] + Lactose [cytosol] => H+ [periplasm] + Lactose [periplasm]
   Genes: lacY [b0343]

333. L-leucine transport via ABC system (periplasm)
   ATP [cytosol] + H2O [cytosol] + L-Leucine [periplasm] => ADP [cytosol] + H+ [cytosol] + L-Leucine [cytosol] + Phosphate [cytosol]
   Genes: (livF [b3454] and livG [b3455] and livH [b3457] and livJ [b3460] and livM [b3456]) or (livF [b3454] and livG [b3455] and livH [b3457] and livK [b3458] and livM [b3456])

334. L-leucine reversible transport via proton symport (periplasm)
   H+ [cytosol] + L-Leucine [cytosol] => H+ [periplasm] + L-Leucine [periplasm]
   Genes: brnQ [b0401]

335. L-leucine reversible transport via proton symport (periplasm)
   H+ [periplasm] + L-Leucine [periplasm] => H+ [cytosol] + L-Leucine [cytosol]
   Genes: brnQ [b0401]

336. Malate transport via proton symport (2 H) (periplasm)
   2 H+ [periplasm] + L-Malate [periplasm] => 2 H+ [cytosol] + L-Malate [cytosol]
   Genes: dctA [b3528]

337. L-malate transport out via proton antiport (periplasm)
   L-Malate [cytosol] + H+ [periplasm] => H+ [cytosol] + L-Malate [periplasm]

338. Malate transport via proton symport (3 H) (periplasm)
   3 H+ [periplasm] + L-Malate [periplasm] => 3 H+ [cytosol] + L-Malate [cytosol]
   Genes: dcuB [b4123] or dcuA [b4138]

339. melibiose transport in via symport (periplasm)
   H+ [periplasm] + Melibiose [periplasm] => H+ [cytosol] + Melibiose [cytosol]
   Genes: melB [b4120]

340. melibiose transport in via antiport (periplasm)
   Melibiose [cytosol] + H+ [periplasm] => H+ [cytosol] + Melibiose [periplasm]
   Genes: ydeA [b1528]

341. Methanol reversible transport via diffusion (periplasm)
   Methanol [periplasm] => Methanol [cytosol]
   Genes: none (spontaneous)

342. Methanol reversible transport via diffusion (periplasm)
   Methanol [cytosol] => Methanol [periplasm]
   Genes: none (spontaneous)

343. phenylacetaldehyde reversible transport via proton symport (periplasm)
   H+ [periplasm] + Phenylacetaldehyde [periplasm] => H+ [cytosol] + Phenylacetaldehyde [cytosol]

344. phenylacetaldehyde reversible transport via proton symport (periplasm)
   H+ [cytosol] + Phenylacetaldehyde [cytosol] => H+ [periplasm] + Phenylacetaldehyde [periplasm]

345. L-phenylalanine reversible transport via proton symport (periplasm)
   H+ [periplasm] + L-Phenylalanine [periplasm] => H+ [cytosol] + L-Phenylalanine [cytosol]
   Genes: yddG [b1473] or aroP [b0112] or pheP [b0576]

346. L-phenylalanine reversible transport via proton symport (periplasm)
   H+ [cytosol] + L-Phenylalanine [cytosol] => H+ [periplasm] + L-Phenylalanine [periplasm]
   Genes: yddG [b1473] or aroP [b0112] or pheP [b0576]

347. propanal transport via channel (periplasm)
   Propanal [cytosol] => Propanal [periplasm]

348. propanal transport via channel (periplasm)
   Propanal [periplasm] => Propanal [cytosol]

349. 3-phenylpropionate transport via proton symport, reversible (periplasm)
   H+ [periplasm] + Phenylpropanoate [periplasm] => H+ [cytosol] + Phenylpropanoate [cytosol]
   Genes: hcaT [b2536]

350. 3-phenylpropionate transport via proton symport, reversible (periplasm)
   H+ [cytosol] + Phenylpropanoate [cytosol] => H+ [periplasm] + Phenylpropanoate [periplasm]
   Genes: hcaT [b2536]

351. L-proline transport via ABC system (periplasm)
   ATP [cytosol] + H2O [cytosol] + L-Proline [periplasm] => ADP [cytosol] + H+ [cytosol] + Phosphate [cytosol] + L-Proline [cytosol]
   Genes: proV [b2677] and proW [b2678] and proX [b2679]

352. L-proline reversible transport via proton symport (periplasm)
   H+ [cytosol] + L-Proline [cytosol] => H+ [periplasm] + L-Proline [periplasm]
   Genes: proP [b4111]

353. L-proline reversible transport via proton symport (periplasm)
   H+ [periplasm] + L-Proline [periplasm] => H+ [cytosol] + L-Proline [cytosol]
   Genes: proP [b4111]

354. Na+/Proline-L symporter (periplasm)
   Sodium [periplasm] + L-Proline [periplasm] => Sodium [cytosol] + L-Proline [cytosol]
   Genes: putP [b1015]

355. Quinate transport (periplasm)
   Quinate [periplasm] => Quinate [cytosol]

356. Quinate transport (periplasm)
   Quinate [cytosol] => Quinate [periplasm]

357. L-serine reversible transport via proton symport (periplasm)
   H+ [periplasm] + L-Serine [periplasm] => H+ [cytosol] + L-Serine [cytosol]
   Genes: sdaC [b2796] or tdcC [b3116]

358. L-serine reversible transport via proton symport (periplasm)
   H+ [cytosol] + L-Serine [cytosol] => H+ [periplasm] + L-Serine [periplasm]
   Genes: sdaC [b2796] or tdcC [b3116]

359. L-serine via sodium symport (periplasm)
   Sodium [periplasm] + L-Serine [periplasm] => Sodium [cytosol] + L-Serine [cytosol]
   Genes: sstT [b3089]

360. spermidine transport via ABC system (periplasm), EC 3.6.3.31
   ATP [cytosol] + H2O [cytosol] + Spermidine [periplasm] => ADP [cytosol] + H+ [cytosol] + Phosphate [cytosol] + Spermidine [cytosol]
   Genes: (potA [b1126] and potB [b1125] and potC [b1124] and potD [b1123]) or (ydcS [b1440] and ydcT [b1441] and ydcU [b1442] and ydcV [b1443])

361. spermidine transport out via proton antiport (periplasm)
   Spermidine [cytosol] + H+ [periplasm] => H+ [cytosol] + Spermidine [periplasm]
   Genes: mdtI [b1599] and mdtJ [b1600]

362. thymidine transport in via proton symport (periplasm)
   H+ [periplasm] + Thymidine [periplasm] => H+ [cytosol] + Thymidine [cytosol]
   Genes: nupC [b2393] or nupG [b2964]

363. thymidine transport in via proton symport, reversible (periplasm)
   H+ [cytosol] + Thymidine [cytosol] => H+ [periplasm] + Thymidine [periplasm]
   Genes: xapB [b2406]

364. thymidine transport in via proton symport, reversible (periplasm)
   H+ [periplasm] + Thymidine [periplasm] => H+ [cytosol] + Thymidine [cytosol]
   Genes: xapB [b2406]

365. L-threonine transport via ABC system (periplasm)
   ATP [cytosol] + H2O [cytosol] + L-Threonine [periplasm] => ADP [cytosol] + H+ [cytosol] + Phosphate [cytosol] + L-Threonine [cytosol]
   Genes: livF [b3454] and livG [b3455] and livH [b3457] and livJ [b3460] and livM [b3456]

366. L-threonine efflux transport via proton antiport (periplasm)
   L-Threonine [cytosol] + H+ [periplasm] => H+ [cytosol] + L-Threonine [periplasm]
   Genes: rhtA [b0813] or rhtC [b3823]

367. L-threonine reversible transport via proton symport (periplasm)
   H+ [periplasm] + L-Threonine [periplasm] => H+ [cytosol] + L-Threonine [cytosol]
   Genes: tdcC [b3116]

368. L-threonine reversible transport via proton symport (periplasm)
   H+ [cytosol] + L-Threonine [cytosol] => H+ [periplasm] + L-Threonine [periplasm]
   Genes: tdcC [b3116]

369. L-threonine  via sodium symport (periplasm)
   Sodium [periplasm] + L-Threonine [periplasm] => Sodium [cytosol] + L-Threonine [cytosol]
   Genes: sstT [b3089]

370. L-tryptophan reversible transport via proton symport (periplasm)
   H+ [periplasm] + L-Tryptophan [periplasm] => H+ [cytosol] + L-Tryptophan [cytosol]
   Genes: mtr [b3161] or tnaB [b3709] or yddG [b1473] or aroP [b0112]

371. L-tryptophan reversible transport via proton symport (periplasm)
   H+ [cytosol] + L-Tryptophan [cytosol] => H+ [periplasm] + L-Tryptophan [periplasm]
   Genes: mtr [b3161] or tnaB [b3709] or yddG [b1473] or aroP [b0112]

372. L-tyrosine reversible transport via proton symport (periplasm)
   H+ [periplasm] + L-Tyrosine [periplasm] => H+ [cytosol] + L-Tyrosine [cytosol]
   Genes: yddG [b1473] or tyrP [b1907] or aroP [b0112] or pheP [b0576]

373. L-tyrosine reversible transport via proton symport (periplasm)
   H+ [cytosol] + L-Tyrosine [cytosol] => H+ [periplasm] + L-Tyrosine [periplasm]
   Genes: yddG [b1473] or tyrP [b1907] or aroP [b0112] or pheP [b0576]

374. uracil transport in via proton symport (periplasm)
   H+ [periplasm] + Uracil [periplasm] => H+ [cytosol] + Uracil [cytosol]
   Genes: uraA [b2497]

375. uracil transport in via proton symport, reversible (periplasm)
   H+ [cytosol] + Uracil [cytosol] => H+ [periplasm] + Uracil [periplasm]
   Genes: rutG [b1006]

376. uracil transport in via proton symport, reversible (periplasm)
   H+ [periplasm] + Uracil [periplasm] => H+ [cytosol] + Uracil [cytosol]
   Genes: rutG [b1006]

377. Urea transport via facilitate diffusion (periplasm)
   Urea [periplasm] => Urea [cytosol]
   Genes: glpF [b3927]

378. Urea transport via facilitate diffusion (periplasm)
   Urea [cytosol] => Urea [periplasm]
   Genes: glpF [b3927]

379. uridine transport in via proton symport (periplasm)
   H+ [periplasm] + Uridine [periplasm] => H+ [cytosol] + Uridine [cytosol]
   Genes: nupC [b2393] or nupG [b2964]

380. uridine transport in via proton symport, reversible (periplasm)
   H+ [cytosol] + Uridine [cytosol] => H+ [periplasm] + Uridine [periplasm]
   Genes: xapB [b2406]

381. uridine transport in via proton symport, reversible (periplasm)
   H+ [periplasm] + Uridine [periplasm] => H+ [cytosol] + Uridine [cytosol]
   Genes: xapB [b2406]

382. L-valine transport via ABC system (periplasm)
   ATP [cytosol] + H2O [cytosol] + L-Valine [periplasm] => ADP [cytosol] + H+ [cytosol] + Phosphate [cytosol] + L-Valine [cytosol]
   Genes: livF [b3454] and livG [b3455] and livH [b3457] and livJ [b3460] and livM [b3456]

383. L-valine reversible transport via proton symport (periplasm)
   H+ [cytosol] + L-Valine [cytosol] => H+ [periplasm] + L-Valine [periplasm]
   Genes: brnQ [b0401] or (ygaH [b2683] and ygaZ [b2682])

384. L-valine reversible transport via proton symport (periplasm)
   H+ [periplasm] + L-Valine [periplasm] => H+ [cytosol] + L-Valine [cytosol]
   Genes: brnQ [b0401] or (ygaH [b2683] and ygaZ [b2682])

385. xanthine transport in via proton symport (periplasm)
   H+ [periplasm] + Xanthine [periplasm] => H+ [cytosol] + Xanthine [cytosol]
   Genes: xanP [b3654] or xanQ [b2882]

386. xanthine reversible transport (periplasm)
   Xanthine [cytosol] => Xanthine [periplasm]

387. xanthine reversible transport (periplasm)
   Xanthine [periplasm] => Xanthine [cytosol]

388. Xanthosine transport via proton symport (periplasm)
   H+ [periplasm] + Xanthosine [periplasm] => H+ [cytosol] + Xanthosine [cytosol]
   Genes: xapB [b2406]

389. Xanthosine transport via proton symport (periplasm)
   H+ [cytosol] + Xanthosine [cytosol] => H+ [periplasm] + Xanthosine [periplasm]
   Genes: xapB [b2406]

Subsystem: Transport, Inner Membrane